Path2Models BMID000000142140: Pentose phosphate pathway
Organism: Dactylococcopsis salina PCC 8305
20 reactions and 17 genes.
The model assigns no subsystems; reactions are grouped by the KEGG pathway of their KEGG reaction, so a group may be only a fragment of its pathway. Arrows are two-way because the pipeline did not curate directions.

1. D-fructose-1,6-bisphosphate D-glyceraldehyde-3-phosphate-lyase (glycerone-phosphate-forming) (MNXR2184_i), EC 4.1.2.13
   D-fructofuranose 1,6-bisphosphate(4-) ⇌ D-glyceraldehyde 3-phosphate + glycerone phosphate  (intracellular)
   Genes: Dacsa_2849 or Dacsa_2850

2. 2-dehydro-3-deoxy-D-gluconate-6-phosphate D-glyceraldehyde-3-phosphate-lyase (MNXR1488_i), EC 4.1.2.-, 4.1.2.14
   pyruvate + D-glyceraldehyde 3-phosphate ⇌ 2-dehydro-3-deoxy-6-phosphonato-D-gluconate(3-)  (intracellular)
   Genes: Dacsa_1714

3. 2-deoxy-D-ribose-5-phosphate acetaldehyde-lyase (D-glyceraldehyde-3-phosphate-forming) (MNXR1794_i), EC 4.1.2.4
   D-glyceraldehyde 3-phosphate + acetaldehyde ⇌ 2-deoxy-D-ribofuranose 5-phosphate(2-)  (intracellular)
   Genes: Dacsa_0232

4. R02750 (MNXR34453_i), EC 2.7.1.15
   H(+) + 2-deoxy-D-ribofuranose 5-phosphate(2-) + ADP ⇌ ATP + Deoxyribose  (intracellular)
   Genes: Dacsa_2465

5. Sedoheptulose-7-phosphate:D-glyceraldehyde-3-phosphate glycolaldehyde transferase (MNXR56324_i), EC 2.2.1.1
   sedoheptulose 7-phosphate(2-) + D-glyceraldehyde 3-phosphate ⇌ D-xylulose 5-phosphate(2-) + D-ribose 5-phosphate  (intracellular)
   Genes: Dacsa_1659

6. ATP:D-ribose-5-phosphate diphosphotransferase (MNXR55861_i), EC 2.7.6.1
   H(+) + AMP + 5-phosphoribosyl diphosphate ⇌ ATP + D-ribose 5-phosphate  (intracellular)
   Genes: Dacsa_1206

7. ATP:D-ribose 5-phosphotransferase (MNXR57089_i), EC 2.7.1.15
   H(+) + ADP + D-ribose 5-phosphate ⇌ ATP + beta-D-ribose  (intracellular)
   Genes: Dacsa_2465

8. D-ribose-5-phosphate aldose-ketose-isomerase (MNXR55894_i), EC 5.3.1.20, 5.3.1.6
   D-ribulose 5-phosphate(2-) ⇌ D-ribose 5-phosphate  (intracellular)
   Genes: Dacsa_2155

9. D-Ribose 1,5-phosphomutase (MNXR55844_i), EC 5.4.2.2, 5.4.2.7
   alpha-D-ribose 1-phosphate(2-) ⇌ D-ribose 5-phosphate  (intracellular)
   Genes: Dacsa_2418

10. D-Ribulose-5-phosphate 3-epimerase (MNXR4653_i), EC 5.1.3.1
   D-xylulose 5-phosphate(2-) ⇌ D-ribulose 5-phosphate(2-)  (intracellular)
   Genes: Dacsa_2616

11. 6-phospho-D-gluconate:NADP+ 2-oxidoreductase (decarboxylating) (MNXR2793_i), EC 1.1.1.-, 1.1.1.44
   CO(2) + D-ribulose 5-phosphate(2-) + NADPH ⇌ 6-phosphonatooxy-D-gluconate + NADP(+)  (intracellular)
   Genes: Dacsa_2580

12. 6-Phospho-D-glucono-1,5-lactone lactonohydrolase (MNXR4190_i), EC 3.1.1.31
   H2O + 6-O-phosphono-D-glucono-1,5-lactone ⇌ H(+) + 6-phosphonatooxy-D-gluconate  (intracellular)
   Genes: Dacsa_2338

13. D-glucose-6-phosphate:NADP+ 1-oxidoreductase (MNXR2456_i), EC 1.1.1.49
   H(+) + 6-O-phosphono-D-glucono-1,5-lactone + NADPH ⇌ NADP(+) + beta-D-glucose 6-phosphate(2-)  (intracellular)
   Genes: Dacsa_1049

14. alpha-D-Glucose 6-phosphate ketol-isomerase (MNXR6501_i), EC 5.1.3.15, 5.3.1.9
   alpha-D-glucose 6-phosphate(2-) ⇌ beta-D-glucose 6-phosphate(2-)  (intracellular)
   Genes: Dacsa_2085

15. D-Fructose 6-phosphate:D-glyceraldehyde-3-phosphate glycolaldehyde transferase (MNXR35646_i), EC 2.2.1.1
   D-xylulose 5-phosphate(2-) + D-erythrose 4-phosphate(2-) ⇌ D-glyceraldehyde 3-phosphate + beta-D-fructofuranose 6-phosphate(2-)  (intracellular)
   Genes: Dacsa_1659

16. sedoheptulose-7-phosphate:D-glyceraldehyde-3-phosphate glyceronetransferase (MNXR35645_i), EC 2.2.1.2
   D-erythrose 4-phosphate(2-) + beta-D-fructofuranose 6-phosphate(2-) ⇌ sedoheptulose 7-phosphate(2-) + D-glyceraldehyde 3-phosphate  (intracellular)
   Genes: Dacsa_1050

17. D-Fructose-1,6-bisphosphate 1-phosphohydrolase (MNXR39683_i), EC 3.1.3.11
   H2O + D-fructofuranose 1,6-bisphosphate(4-) ⇌ beta-D-fructofuranose 6-phosphate(2-) + phosphate  (intracellular)
   Genes: Dacsa_1051 or Dacsa_3423

18. alpha-D-Glucose 6-phosphate ketol-isomerase (MNXR35757_i), EC 5.3.1.9
   beta-D-fructofuranose 6-phosphate(2-) ⇌ alpha-D-glucose 6-phosphate(2-)  (intracellular)
   Genes: Dacsa_2085

19. ATP:D-fructose-6-phosphate 1-phosphotransferase (MNXR39694_i), EC 2.7.1.11
   H(+) + D-fructofuranose 1,6-bisphosphate(4-) + ADP ⇌ ATP + beta-D-fructofuranose 6-phosphate(2-)  (intracellular)
   Genes: Dacsa_1051 or Dacsa_3423

20. ADP:D-fructose-6-phosphate 1-phosphotransferase (MNXR39702_i), EC 2.7.1.146
   H(+) + AMP + D-fructofuranose 1,6-bisphosphate(4-) ⇌ ADP + beta-D-fructofuranose 6-phosphate(2-)  (intracellular)
   Genes: Dacsa_1051 or Dacsa_3423

Genes: Dacsa_2849, Dacsa_2850, Dacsa_1051, Dacsa_3423, Dacsa_2085, Dacsa_1714, Dacsa_2465, Dacsa_0232, Dacsa_1206, Dacsa_1659, Dacsa_2155, Dacsa_2616, Dacsa_2580, Dacsa_2338, Dacsa_1049, Dacsa_1050, Dacsa_2418